CoA synthesis in an organism or community that the file does not name
Subsystem of Model Exported from COBRA Toolbox (VorholtLab/PhyllosphereDynamics), a genome-scale metabolic model of an organism or community that the file does not name. It holds 8 reactions and 7 genes.

1. Dephospho-CoA kinase (DPCOAK), EC 2.7.1.24
   ATP + Dephospho-CoA -> ADP + CoA + H+  (cytosol)
   Genes: WP_055972777.1

2. 2-dehydropantoate formaldehyde-lyase (3-methyl-2-oxobutanoate-forming) (2DHPFALDL), EC 2.1.2.11, 4.1.2.12
   2-Dehydropantoate <-> 3-Methyl-2-oxobutanoate + Formaldehyde  (cytosol)
   Genes: WP_056437279.1

3. 3-methyl-2-oxobutanoate hydroxymethyltransferase (MOHMT), EC 2.1.2.11
   3-Methyl-2-oxobutanoate + H_2O + 5,10-Methylenetetrahydrofolate -> 2-Dehydropantoate + 5,6,7,8-Tetrahydrofolate  (cytosol)

4. 2-dehydropantoate 2-reductase (DPR), EC 1.1.1.169
   2-Dehydropantoate + H+ + NADPH -> NADP+ + (R)-Pantoate  (cytosol)
   Genes: WP_055971781.1

5. Pantothenate synthase (PANTS), EC 6.3.2.1
   Beta-Alanine + ATP + (R)-Pantoate -> AMP + H+ + Pantothenate + Diphosphate  (cytosol)
   Genes: WP_055977106.1

6. Pantothenate kinase (PNTK), EC 2.7.1.33
   ATP + Pantothenate -> D-4'-Phosphopantothenate + ADP + H+  (cytosol)
   Genes: WP_043593310.1 or WP_082454201.1

7. Phosphopantothenate-cysteine ligase (PPNCL2), EC 6.3.2.5
   D-4'-Phosphopantothenate + CTP + L-Cysteine -> N-((R)-4-Phosphopantothenoyl)-L-cysteine + CMP + H+ + Diphosphate  (cytosol)

8. Phosphopantothenoylcysteine decarboxylase (PPCDC), EC 4.1.1.36
   N-((R)-4-Phosphopantothenoyl)-L-cysteine + H+ -> CO_2 + Pantetheine 4'-phosphate  (cytosol)
   Genes: WP_055976936.1

Genes: WP_056437279.1, WP_055972777.1, WP_055971781.1, WP_055977106.1, WP_043593310.1, WP_082454201.1, WP_055976936.1